Organism: Bos taurus
Category: Metabolic
Propagated by homology from PW026831

## Summary
A triglyceride (TG, triacylglycerol, TAG, or triacylglyceride) is an ester derived from glycerol and three fatty acids. Triglycerides are the main constituents of body fat in humans and other animals, as well as vegetable fat. They are also present in the blood to enable the bidirectional transference of adipose fat and blood glucose from the liver, and are a major component of human skin oils. (Wikipedia) De novo biosynthesis of triglycerides is also known as the phosphatidic acid pathway, and it is mainly associated with the liver and adipose tissue. All membrane-localized enzymes are coloured dark green in the image. First, dihydroxyacetone phosphate (or glycerone phosphate) from glycolysis is used by the cytosolic enzyme glycerol-3-phosphate dehydrogenase [NAD(+)] to synthesize sn-glycerol 3-phosphate. Second, the mitochondrial outer membrane enzyme glycerol-3-phosphate acyltransferase esterifies an acyl-group to the sn-1 position of sn-glycerol 3-phosphate to form 1-acyl-sn-glycerol 3-phosphate (lysophosphatidic acid or LPA). The next three steps are localized to the endoplasmic reticulum membrane. The enzyme 1-acyl-sn-glycerol-3-phosphate acyltransferase converts LPA into phosphatidic acid (1,2-diacyl-sn-glycerol 3-phosphate) by esterifying an acyl-group to the sn-2 position of the glycerol backbone. Next, magnesium-dependent phosphatidate phosphatase catalyzes the conversion of phosphatidic acid into diacylglycerol. Last, the enzyme diacylglycerol O-acyltransferase synthesizes triacylglycerol from diacylglycerol and a fatty acyl-CoA.

## Proteins
Glycerol-3-phosphate dehydrogenase [NAD(+)], cytoplasmic (GPD1, Q5EA88)

## Metabolites
Coenzyme A; DG(20:4(8Z,11Z,14Z,17Z)/22:1(13Z)/0:0); Dihydroxyacetone phosphate; Eicosapentaenoyl-CoA; Eicosatetraenoyl-CoA; Erucoyl-CoA; Glycerol 3-phosphate; Hydrogen Ion; LysoPA(20:4(8Z,11Z,14Z,17Z)/0:0); NAD; NADH; PA(20:4(8Z,11Z,14Z,17Z)/22:1(13Z)); Phosphate; TG(20:4(8Z,11Z,14Z,17Z)/22:1(13Z)/20:5(5Z,8Z,11Z,14Z,17Z)); Water

## Reactions among these elements
1. Dihydroxyacetone phosphate + NADH => Glycerol 3-phosphate + NAD; catalyst: Glycerol-3-phosphate dehydrogenase [NAD(+)], cytoplasmic (GPD1)
2. Eicosatetraenoyl-CoA + Glycerol 3-phosphate => Coenzyme A + LysoPA(20:4(8Z,11Z,14Z,17Z)/0:0); catalyst: Glycerol-3-phosphate acyltransferase (GNPAT)
3. LysoPA(20:4(8Z,11Z,14Z,17Z)/0:0) + Erucoyl-CoA => Coenzyme A + PA(20:4(8Z,11Z,14Z,17Z)/22:1(13Z)); catalyst: 1-Acyl-sn-glycerol-3-phosphate acyltransferase (AGPAT1)
4. PA(20:4(8Z,11Z,14Z,17Z)/22:1(13Z)) + Water => DG(20:4(8Z,11Z,14Z,17Z)/22:1(13Z)/0:0) + Phosphate; catalyst: Phosphatidate phosphatase
5. DG(20:4(8Z,11Z,14Z,17Z)/22:1(13Z)/0:0) + Eicosapentaenoyl-CoA => TG(20:4(8Z,11Z,14Z,17Z)/22:1(13Z)/20:5(5Z,8Z,11Z,14Z,17Z)) + Coenzyme A; catalyst: Diacylglycerol O-acyltransferase

Pathway: De Novo Triacylglycerol Biosynthesis TG(20:4(8Z,11Z,14Z,17Z)/22:1(13Z)/20:5(5Z,8Z,11Z,14Z,17Z)) (PW159761)